# De Novo Triacylglycerol Biosynthesis TG(i-24:0/i-19:0/19:0) (PW151677)

Organism: Mus musculus
Category: Metabolic
Propagated by homology from PW044088

## Summary
A triglyceride (TG, triacylglycerol, TAG, or triacylglyceride) is an ester derived from glycerol and three fatty acids. Triglycerides are the main constituents of body fat in humans and other animals, as well as vegetable fat. They are also present in the blood to enable the bidirectional transference of adipose fat and blood glucose from the liver, and are a major component of human skin oils. (Wikipedia) De novo biosynthesis of triglycerides is also known as the phosphatidic acid pathway, and it is mainly associated with the liver and adipose tissue. All membrane-localized enzymes are coloured dark green in the image. First, dihydroxyacetone phosphate (or glycerone phosphate) from glycolysis is used by the cytosolic enzyme glycerol-3-phosphate dehydrogenase [NAD(+)] to synthesize sn-glycerol 3-phosphate. Second, the mitochondrial outer membrane enzyme glycerol-3-phosphate acyltransferase esterifies an acyl-group to the sn-1 position of sn-glycerol 3-phosphate to form 1-acyl-sn-glycerol 3-phosphate (lysophosphatidic acid or LPA). The next three steps are localized to the endoplasmic reticulum membrane. The enzyme 1-acyl-sn-glycerol-3-phosphate acyltransferase converts LPA into phosphatidic acid (1,2-diacyl-sn-glycerol 3-phosphate) by esterifying an acyl-group to the sn-2 position of the glycerol backbone. Next, magnesium-dependent phosphatidate phosphatase catalyzes the conversion of phosphatidic acid into diacylglycerol. Last, the enzyme diacylglycerol O-acyltransferase synthesizes triacylglycerol from diacylglycerol and a fatty acyl-CoA.

## Proteins
Glycerol-3-phosphate dehydrogenase [NAD(+)], cytoplasmic (Gpd1, P13707)

## Metabolites
Coenzyme A; DG(i-24:0/i-19:0/0:0); Dihydroxyacetone phosphate; Glycerol 3-phosphate; Hydrogen Ion; Isononadecanoyl-CoA; Isotetracosanoyl-CoA; LysoPA(i-24:0/0:0); NAD; NADH; Nonadecanoyl-CoA; PA(i-24:0/i-19:0); Phosphate; TG(i-24:0/i-19:0/19:0); Water

## Reactions among these elements
1. Dihydroxyacetone phosphate + NADH => Glycerol 3-phosphate + NAD; catalyst: Glycerol-3-phosphate dehydrogenase [NAD(+)], cytoplasmic (Gpd1)
2. Isotetracosanoyl-CoA + Glycerol 3-phosphate => Coenzyme A + LysoPA(i-24:0/0:0); catalyst: Glycerol-3-phosphate acyltransferase (Gpam)
3. LysoPA(i-24:0/0:0) + Isononadecanoyl-CoA => Coenzyme A + PA(i-24:0/i-19:0); catalyst: 1-Acyl-sn-glycerol-3-phosphate acyltransferase
4. PA(i-24:0/i-19:0) + Water => DG(i-24:0/i-19:0/0:0) + Phosphate; catalyst: Phosphatidate phosphatase
5. DG(i-24:0/i-19:0/0:0) + Nonadecanoyl-CoA => TG(i-24:0/i-19:0/19:0) + Coenzyme A; catalyst: Diacylglycerol O-acyltransferase